Cardiolipin Biosynthesis CL(12:0/a-13:0/15:0/a-25:0) (PW267878)

Organism: Mus musculus
Category: Metabolic
Propagated by homology from PW193388

Reactions among these elements
1. Dihydroxyacetone phosphate + NADH => Glycerol 3-phosphate + NAD; enzyme: Glycerol-3-phosphate dehydrogenase [NAD(+)], cytoplasmic (Gpd1)
2. Lauroyl-CoA + Glycerol 3-phosphate => Coenzyme A + LysoPA(12:0/0:0); enzyme: Glycerol-3-phosphate acyltransferase (Gpam), glycerol-3-phosphate acyltransferase

Proteins
Glycerol-3-phosphate dehydrogenase [NAD(+)], cytoplasmic (Gpd1, P13707); Glycerol-3-phosphate dehydrogenase [NAD(+)], cytoplasmic (Gpd1, Q5DTS5); 1-Acyl-sn-glycerol-3-phosphate acyltransferase epsilon (Agpat5, Q9D1E8); 1-acyl-sn-glycerol-3-phosphate acyltransferase epsilon (Agpat5, Q8CGN6); Phosphatidate cytidylyltransferase 2 (Cds2, Q99L43); Phosphatidate cytidylyltransferase 2 (Cds2, Q6NSU1); CDP-diacylglycerol--glycerol-3-phosphate 3-phosphatidyltransferase, mitochondrial (Pgs1, Q8BHF7); CDP-diacylglycerol--glycerol-3-phosphate 3-phosphatidyltransferase, mitochondrial (Pgs1, Q8R4R7); Phosphatidylglycerophosphatase and protein-tyrosine phosphatase 1 (Ptpmt1, Q66GT5); Phosphatidylglycerophosphatase and protein-tyrosine phosphatase 1 (Ptpmt1, Q9D622); Glycerol-3-phosphate acyltransferase

Genes in the diagram
Gpam

Metabolites
Anteisotridecanoyl-CoA; Coenzyme A; Cytidine monophosphate; Cytidine triphosphate; Dihydroxyacetone phosphate; Glycerol 3-phosphate; Hydrogen Ion; Lauroyl-CoA; LysoPA(12:0/0:0); NAD; NADH; PG(16:0/16:0); Phosphate; Pyrophosphate; Water

Description
Cardiolipin (CL) is an important component of the inner mitochondrial membrane where it constitutes about 20% of the total lipid composition. It is essential for the optimal function of numerous enzymes that are involved in mitochondrial energy metabolism (Wikipedia). Cardiolipin biosynthesis occurs mainly in the mitochondria, but there also exists an alternative synthesis route for CDP-diacylglycerol that takes place in the endoplasmic reticulum. This second route may supplement this pathway. All membrane-localized enzymes are coloured dark green in the image. First, dihydroxyacetone phosphate (or glycerone phosphate) from glycolysis is used by the cytosolic enzyme glycerol-3-phosphate dehydrogenase [NAD(+)] to synthesize sn-glycerol 3-phosphate. Second, the mitochondrial outer membrane enzyme glycerol-3-phosphate acyltransferase esterifies an acyl-group to the sn-1 position of sn-glycerol 3-phosphate to form 1-acyl-sn-glycerol 3-phosphate (lysophosphatidic acid or LPA). Third, the enzyme 1-acyl-sn-glycerol-3-phosphate acyltransferase converts LPA into phosphatidic acid (PA or 1,2-diacyl-sn-glycerol 3-phosphate) by esterifying an acyl-group to the sn-2 position of the glycerol backbone. PA is then transferred to the inner mitochondrial membrane to continue cardiolipin synthesis. Fourth, magnesium-dependent phosphatidate cytidylyltransferase catalyzes the conversion of PA into CDP-diacylglycerol. Fifth, CDP-diacylglycerol--glycerol-3-phosphate 3-phosphatidyltransferase synthesizes phosphatidylglycerophosphate (PGP). Sixth, phosphatidylglycerophosphatase and protein-tyrosine phosphatase dephosphorylates PGP to form phosphatidylglycerol (PG). Last, cardiolipin synthase catalyzes the synthesis of cardiolipin by transferring a phosphatidyl group from a second CDP-diacylglycerol to PG. It requires a divalent metal cation cofactor.